Pyrimidine catabolism in Pseudomonas putida KT2440
Subsystem of m9-EX_glc_e7.44-osmotic_stress_60minContext_Model (extrevaro/e-merlin), a genome-scale metabolic model of Pseudomonas putida KT2440. It holds 3 reactions and 5 genes.
The model file names no subsystems; reactions are grouped by the subsystem or pathway that their identifiers have in BiGG, VMH, KEGG or MetaCyc, so a group may be only a fragment of its pathway.

1. Dihydropyrimidinase (5,6-dihydrouracil), EC 3.5.2.2
   5,6-dihydrouracil + H2O -> N-Carbamoyl-beta-alanine + H+  (cytosol)
   Genes: PP_4036

2. B-ureidopropionase, EC 3.5.1.6
   N-Carbamoyl-beta-alanine + 2 H+ + H2O -> Beta-Alanine + CO2 + Ammonium  (cytosol)
   Genes: PP_0614 or PP_4034

3. Dihydrouracil dehydrogenase (NADP), EC 1.3.1.2
   5,6-dihydrouracil + NADP+ <-> H+ + NADPH + Uracil  (cytosol)
   Genes: PP_4037 and PP_4038